A KEGG organism pathway
Organism: Synechococcus sp. CC9311 (Prokaryotes > Bacteria > Cyanobacteriota > Synechococcus)
Derived from the reference map by orthology, which does not show that the pathway is active here.

## Reaction sequence 1
1) L-Aspartate => 4-Phospho-L-aspartate. ATP + L-Aspartate <=> ADP + 4-Phospho-L-aspartate (R00480, EC 2.7.2.4). Catalysed by aspartate kinase: sync_0075.
2) 4-Phospho-L-aspartate => L-Aspartate 4-semialdehyde. L-Aspartate 4-semialdehyde + Orthophosphate + NADP+ <=> 4-Phospho-L-aspartate + NADPH + H+ (R02291, EC 1.2.1.11). Catalysed by aspartate-semialdehyde dehydrogenase: asd (sync_0067).
3) L-Aspartate 4-semialdehyde => (2S,4S)-4-Hydroxy-2,3,4,5-tetrahydrodipicolinate. L-Aspartate 4-semialdehyde + Pyruvate <=> (2S,4S)-4-Hydroxy-2,3,4,5-tetrahydrodipicolinate + H2O (R10147, EC 4.3.3.7). Catalysed by 4-hydroxy-tetrahydrodipicolinate synthase: dapA (sync_0068).
4) (2S,4S)-4-Hydroxy-2,3,4,5-tetrahydrodipicolinate => 2,3,4,5-Tetrahydrodipicolinate. 2,3,4,5-Tetrahydrodipicolinate + NAD+ + H2O <=> (2S,4S)-4-Hydroxy-2,3,4,5-tetrahydrodipicolinate + NADH + H+ (R04198, EC 1.17.1.8). Catalysed by 4-hydroxy-tetrahydrodipicolinate reductase: dapB (sync_1221). Alternatively: 2,3,4,5-Tetrahydrodipicolinate + NADP+ + H2O <=> (2S,4S)-4-Hydroxy-2,3,4,5-tetrahydrodipicolinate + NADPH + H+ (R04199, EC 1.17.1.8). Catalysed by 4-hydroxy-tetrahydrodipicolinate reductase: dapB.
5) 2,3,4,5-Tetrahydrodipicolinate <=> LL-2,6-Diaminoheptanedioate. LL-2,6-Diaminoheptanedioate + 2-Oxoglutarate <=> 2,3,4,5-Tetrahydrodipicolinate + L-Glutamate + H2O (R07613, EC 2.6.1.83). Catalysed by LL-diaminopimelate aminotransferase: aspB (sync_0372).
6) LL-2,6-Diaminoheptanedioate <=> meso-2,6-Diaminoheptanedioate (R02735, EC 5.1.1.7). Catalysed by diaminopimelate epimerase: dapF (sync_1368).
7) meso-2,6-Diaminoheptanedioate => L-Lysine. meso-2,6-Diaminoheptanedioate <=> L-Lysine + CO2 (R00451, EC 4.1.1.20). Catalysed by diaminopimelate decarboxylase: lysA (sync_1029).

## Further reactions
N-Succinyl-2-L-amino-6-oxoheptanedioate <=> N-Succinyl-LL-2,6-diaminoheptanedioate. N-Succinyl-LL-2,6-diaminoheptanedioate + 2-Oxoglutarate <=> N-Succinyl-2-L-amino-6-oxoheptanedioate + L-Glutamate (R04475, EC 2.6.1.17). Catalysed by acetylornithine/N-succinyldiaminopimelate aminotransferase: sync_0744.
meso-2,6-Diaminoheptanedioate => UDP-N-acetylmuramoyl-L-alanyl-gamma-D-glutamyl-meso-2,6-diaminopimelate. ATP + UDP-N-acetylmuramoyl-L-alanyl-D-glutamate + meso-2,6-Diaminoheptanedioate <=> ADP + Orthophosphate + UDP-N-acetylmuramoyl-L-alanyl-gamma-D-glutamyl-meso-2,6-diaminopimelate (R02788, EC 6.3.2.13). Catalysed by UDP-N-acetylmuramoyl-L-alanyl-D-glutamate--2,6-diaminopimelate ligase: sync_0632.
UDP-N-acetylmuramoyl-L-alanyl-gamma-D-glutamyl-meso-2,6-diaminopimelate => UDP-N-acetylmuramoyl-L-alanyl-D-glutamyl-6-carboxy-L-lysyl-D-alanyl-D-alanine. ATP + UDP-N-acetylmuramoyl-L-alanyl-gamma-D-glutamyl-meso-2,6-diaminopimelate + D-Alanyl-D-alanine <=> ADP + Orthophosphate + UDP-N-acetylmuramoyl-L-alanyl-D-glutamyl-6-carboxy-L-lysyl-D-alanyl-D-alanine (R04617, EC 6.3.2.10). Catalysed by UDP-N-acetylmuramoyl-tripeptide--D-alanyl-D-alanine ligase: sync_1531.
L-Homoserine <=> L-Aspartate 4-semialdehyde. L-Homoserine + NAD+ <=> L-Aspartate 4-semialdehyde + NADH + H+ (R01773, EC 1.1.1.3). Catalysed by homoserine dehydrogenase: hom (sync_0941).
L-Homoserine <=> L-Aspartate 4-semialdehyde. L-Homoserine + NADP+ <=> L-Aspartate 4-semialdehyde + NADPH + H+ (R01775, EC 1.1.1.3). Catalysed by homoserine dehydrogenase: hom.

The pathway described above: Lysine biosynthesis - Synechococcus sp. CC9311
KEGG pathway syg00300
Class: Metabolism > Amino acid metabolism

## Modules complete in this genome
Lysine biosynthesis, DAP aminotransferase pathway, aspartate => lysine (M00527)
